One subsystem of blankName (saracardoso/Metabolic_Models), a genome-scale metabolic model of Homo sapiens: 40 reactions and 39 genes.

- H2O + SAH → adenosine + homocysteine in the cytosol. MAR03877 (EC 3.3.1.1), encoded by AHCY or AHCYL2 or AHCYL1. PMID 8093102.
- homocysteine + serine → H2O + L-cystathionine in the cytosol. MAR03879 (EC 4.2.1.22), encoded by CBS. PMID 681363.
- H2O + L-cystathionine → 2-oxobutyrate + cysteine + H+ + NH3 in the cytosol. MAR03881 (EC 4.4.1.1), encoded by CTH. PMID 10212249, 629532. Closed in the default model.
- AKG + cysteine ⇌ glutamate + mercaptopyruvate in the cytosol. MAR03912 (EC 2.6.1.1, 2.6.1.3), encoded by GOT1 or GOT2. PMID 7426616, 7719646.
- 4-methylthio-2-oxobutanoic acid + glutamate → AKG + methionine in the cytosol. MAR05391 (EC 2.6.1.5), encoded by TAT. Closed in the default model.
- 3-sulfopyruvate + glutamate ⇌ AKG + L-cysteate in the cytosol. MAR08066 (EC 2.6.1.1, 2.6.1.3), encoded by GOT1 or GOT2.
- ATP + H2O + methionine → Pi + PPi + SAM in the cytosol. MAR03875 (EC 2.5.1.6), encoded by MAT2B or MAT1A or MAT2A. PMID 7213623.
- H2O + methionine + O2 → 4-methylthio-2-oxobutanoic acid + H+ + H2O2 + NH3 in the cytosol. MAR05390 (EC 1.4.3.2), encoded by IL4I1.
- methionine + pyruvate → alanine + 4-Methyl-Thio-Oxo-Butyrate in the cytosol. Methionine Transaminase (EC 3.1.1.3), no gene assigned. PMID 1770796, 3689352, 7848263, 619045. Closed in the default model.
- H+ + 4-Methyl-Thio-Oxo-Butyrate → CO2 + 3-Methyl-Thio-Propionate in the cytosol. Methionine Decarboxylase (EC 3.1.1.3), no gene assigned. PMID 100496, 619045. Closed in the default model.
- H+ + mercaptopyruvate + sulfite → H2S2O3 + pyruvate in the cytosol. MAR03928 (EC 2.8.1.2), encoded by MPST or TST. PMID 1953758, 851908. Closed in the default model.
- cysteine + H2O ⇌ H+ + H2S + NH4+ + pyruvate in the cytosol. L-Cysteine L-Homocysteine-Lyase (Deaminating) (EC 4.4.1.1), encoded by CTH. PMID 10212249, 629532.
- H+ + H2S + serine → cysteine + H2O in the cytosol. MAR04323 (EC 4.2.1.22), encoded by CBS. PMID 681363. Closed in the default model.
- cystine + H+ + NADPH ⇌ 2 cysteine + NADP+ in the cytosol. MAR03995 (EC 1.8.1.9), encoded by ATG9B or TXNRD2 or TXNRD3 or TXNRD1. PMID 18042542.
- cysteine + H2O → 2 H+ + H2S + NH3 + pyruvate in the cytosol. MAR04302 (EC 4.4.1.1, 4.4.1.8), encoded by CTH. PMID 10212249, 629532. Closed in the default model.
- 3-mercaptolactate + cysteine + NAD+ → 3-mercaptolactate-cysteine-disulfide + H+ + NADH in the cytosol. MAR08685, no gene assigned. Closed in the default model.
- cysteine + H+ + sulfite → S-Sulfo-L-Cysteine in the cytosol. Formation of Sulfocysteine, no gene assigned. PMID 2621485. Closed in the default model.
- mercaptopyruvate + sulfite → pyruvate + thiosulfate in the cytosol. MAR06515 (EC 2.8.1.2), encoded by MPST or TST.
- hydrogen-cyanide + mercaptopyruvate → H+ + pyruvate + thiocyanate in the cytosol. MAR06518 (EC 2.8.1.2), encoded by MPST or TST.
- 5-methyl-THF + homocysteine → H+ + methionine + THF in the cytosol. MAR03917 (EC 2.1.1.13), encoded by MTR. PMID 7961628, 9013615.
- H2O + homocysteine-thiolactone ⇌ H+ + homocysteine in the cytosol. MAR03920 (EC 3.1.1.2), encoded by PON1 or PON3 or PON2. PMID 12234471, 11226414.
- 2 GSH + L-Homocystine ⇌ GSSG + 2 homocysteine in the cytosol. Formation of Homocystine, no gene assigned. PMID 6808450, 24302617.
- H2O + N-acetylmethionine → acetate + methionine in the cytosol. MAR03919 (EC 3.5.1.14), encoded by ABHD14A-ACY1 or ACY1. PMID 9518469. Closed in the default model.
- cystine + H+ + NADH → 2 cysteine + NAD+ in the cytosol. MAR03996 (EC 1.8.1.6), no gene assigned. Closed in the default model.
- PAPS + thioredoxin → 2 H+ + oxidized thioredoxin + PAP + sulfite in the cytosol. MAR05381, encoded by SULT1A3.
- methylthioribose-1p → S-methyl-5-thio-D-ribulose-1-phosphate in the cytosol. MAR05385 (EC 5.3.1.23), encoded by MRI1.
- S-methyl-5-thio-D-ribulose-1-phosphate → 2,3-diketo-5-methylthiopentyl-1-phosphate + H2O in the cytosol. MAR05386 (EC 4.2.1.109), encoded by APIP.
- 2,3-diketo-5-methylthiopentyl-1-phosphate + H2O → 1,2-dihydroxy-5-(methylthio)pent-1-en-3-one + Pi in the cytosol. Acireductone Synthase (EC 3.1.3.77), encoded by ENOPH1. PMID 21749716.
- 1,2-dihydroxy-5-(methylthio)pent-1-en-3-one + O2 → 4-methylthio-2-oxobutanoic acid + formate + 2 H+ in the cytosol. Acireductone Dixoygenase 1 (EC 1.13.11.54), encoded by ADI1. PMID 21749716.
- CoA + H+ + N-acetylmethionine → acetyl-CoA + methionine in the mitochondria. MAR05418 (EC 2.3.1.1), encoded by NAGS. PMID 12594532, 12459178. Closed in the default model.
- CoA + H+ + N-acetyl-L-cysteine ⇌ acetyl-CoA + cysteine in the mitochondria. MAR05419 (EC 2.3.1.1), encoded by NAGS. PMID 8898873, 7126172.
- 3-mercaptolactate + NAD+ → H+ + mercaptopyruvate + NADH in the cytosol. MAR06519 (EC 1.1.1.27), encoded by LDHB or UEVLD or LDHC or LDHAL6A or LDHAL6B. Closed in the default model.
- hydrogen-cyanide + thiosulfate → H+ + sulfite + thiocyanate in the mitochondria. MAR06520 (EC 2.8.1.1), encoded by MPST or TST. PMID 1953758, 9070219. Closed in the default model.
- H2O + O2 + sulfite → H2O2 + sulfate in the mitochondria. MAR04189 (EC 1.8.3.1), encoded by SUOX. PMID 12763039, 16475804, 17459792. Closed in the default model.
- dehydroalanine + NADPH + PAPS → L-cysteate + NADP+ + PAP in the cytosol. MAR08062, encoded by SULT1A3.
- (S)-3-sulfolactate + NAD+ ⇌ 3-sulfopyruvate + H+ + NADH in the cytosol. MAR08068 (EC 1.1.1.37), encoded by MDH1 or MDH1B.
- (S)-3-sulfolactate + NAD+ ⇌ 3-sulfopyruvate + H+ + NADH in the mitochondria. MAR08069 (EC 1.1.1.37), encoded by MDH2.
- 3-sulfopyruvate + glutamate ⇌ AKG + L-cysteate in the mitochondria. MAR08067 (EC 2.6.1.1, 2.6.1.3), encoded by GOT2.
- cystine + 2 GSH → 2 cysteine + GSSG in the cytosol. MAR08682, no gene assigned. Closed in the default model.
- O2 + 2 hypotaurine → 2 taurine in the extracellular. Hypotaurine Oxidase, Extracellular, no gene assigned. Closed in the default model.

Subsystem: Cysteine and methionine metabolism